Metabolic pathways - Drosophila hydei (part 9 of 9)
KEGG pathway dhe01100
Organism: Drosophila hydei (Eukaryotes > Animals > Insects > Diptera)
Genes are placed on KEGG's reference pathway by orthology. The organism may not use every step.

[Further reactions]
  Protein lysine <=> Protein N6-methyl-L-lysine. Protein lysine + S-Adenosyl-L-methionine <=> Protein N6-methyl-L-lysine + S-Adenosyl-L-homocysteine (R03875, EC 2.1.1.354, 2.1.1.355, 2.1.1.356, 2.1.1.357, 2.1.1.359, 2.1.1.360, 2.1.1.361, 2.1.1.367, 2.1.1.60). Catalysed by [histone H3]-lysine9 N-methyltransferase (ecotropic virus integration site 1 protein): 111605541; [histone H3]-lysine4 N-trimethyltransferase ASH1L: ash1 (111605065); [histone H3]-lysine4 N-trimethyltransferase MLL1: trx (111593273); [histone H3]-lysine4 N-trimethyltransferase MLL3: 111596840; [histone H3]-lysine9 N-trimethyltransferase SUV39H: 111602950; [histone H3]-lysine9 N-trimethyltransferase EHMT: G9a (111597357); [histone H3]-lysine4 N-trimethyltransferase SETD1: Set1 (111598520); [histone H3]-lysine36 N-trimethyltransferase: 111593003, 111598712; [histone H3]-lysine36 N-dimethyltransferase NSD2: NSD (111603264); [histone H3]-lysine4/36 N-trimethyltransferase SMYD: Smyd3 (111605017); [histone H3]-lysine79 N-trimethyltransferase: gpp (111599591); [histone H4]-lysine20 N-methyltransferase SETD8: Set8 (111601499); [histone H3]-lysine27 N-trimethyltransferase EZH2: 111599772, E(z) (115483471); calmodulin-lysine N-methyltransferase: 111599087.
  Protein N6-methyl-L-lysine <=> Protein N6,N6-dimethyl-L-lysine. S-Adenosyl-L-methionine + Protein N6-methyl-L-lysine <=> S-Adenosyl-L-homocysteine + Protein N6,N6-dimethyl-L-lysine (R04866, EC 2.1.1.354, 2.1.1.355, 2.1.1.356, 2.1.1.357, 2.1.1.359, 2.1.1.360, 2.1.1.362, 2.1.1.60). Catalysed by [histone H3]-lysine4 N-trimethyltransferase ASH1L: ash1; [histone H3]-lysine4 N-trimethyltransferase MLL1: trx; [histone H3]-lysine4 N-trimethyltransferase MLL3: 111596840; [histone H3]-lysine9 N-trimethyltransferase SUV39H: 111602950; [histone H3]-lysine9 N-trimethyltransferase EHMT: G9a; [histone H3]-lysine4 N-trimethyltransferase SETD1: Set1; [histone H3]-lysine36 N-trimethyltransferase: 111593003, 111598712; [histone H3]-lysine36 N-dimethyltransferase NSD2: NSD; [histone H3]-lysine4/36 N-trimethyltransferase SMYD: Smyd3; [histone H3]-lysine79 N-trimethyltransferase: gpp; [histone H4]-N-methyl-L-lysine20 N-methyltransferase: Hmt4-20 (111596240); [histone H3]-lysine27 N-trimethyltransferase EZH2: 111599772, E(z); calmodulin-lysine N-methyltransferase: 111599087.
  Protein N6,N6-dimethyl-L-lysine <=> Protein N6,N6,N6-trimethyl-L-lysine. S-Adenosyl-L-methionine + Protein N6,N6-dimethyl-L-lysine <=> S-Adenosyl-L-homocysteine + Protein N6,N6,N6-trimethyl-L-lysine (R04867, EC 2.1.1.354, 2.1.1.355, 2.1.1.356, 2.1.1.359, 2.1.1.360, 2.1.1.366, 2.1.1.60). Catalysed by [histone H3]-lysine4 N-trimethyltransferase ASH1L: ash1; [histone H3]-lysine4 N-trimethyltransferase MLL1: trx; [histone H3]-lysine4 N-trimethyltransferase MLL3: 111596840; [histone H3]-lysine9 N-trimethyltransferase SUV39H: 111602950; [histone H3]-lysine9 N-trimethyltransferase EHMT: G9a; [histone H3]-N6,N6-dimethyl-lysine9 N-methyltransferase: egg (111593833); [histone H3]-lysine4 N-trimethyltransferase SETD1: Set1; [histone H3]-lysine36 N-trimethyltransferase: 111593003, 111598712; [histone H3]-lysine36 N-dimethyltransferase NSD2: NSD; [histone H3]-lysine4/36 N-trimethyltransferase SMYD: Smyd3; [histone H3]-lysine79 N-trimethyltransferase: gpp; [histone H3]-lysine27 N-trimethyltransferase EZH2: 111599772, E(z); calmodulin-lysine N-methyltransferase: 111599087.
  Glutaminyl-tRNA <=> L-Glutamyl-tRNA(Gln). Glutaminyl-tRNA + L-Glutamate + Orthophosphate + ADP <=> L-Glutamyl-tRNA(Gln) + L-Glutamine + ATP + H2O (R03905, EC 6.3.5.7). Catalysed by aspartyl-tRNA(Asn)/glutamyl-tRNA(Gln) amidotransferase subunit A: GatA (111592685); aspartyl-tRNA(Asn)/glutamyl-tRNA(Gln) amidotransferase subunit B: GatB (111596491); aspartyl-tRNA(Asn)/glutamyl-tRNA(Gln) amidotransferase subunit C: GatC (111600371).
  3-Hydroxyisovaleryl-CoA <=> 3-Methylcrotonyl-CoA. 3-Hydroxyisovaleryl-CoA <=> 3-Methylcrotonyl-CoA + H2O (R04137, EC 4.2.1.17). Catalysed by enoyl-CoA hydratase: Echs1; enoyl-CoA hydratase / long-chain 3-hydroxyacyl-CoA dehydrogenase: Mtpalpha.
  2-Acyl-1-alkyl-sn-glycero-3-phosphate <=> 1-Alkyl-2-acylglycerol. 2-Acyl-1-alkyl-sn-glycero-3-phosphate + H2O <=> 1-Alkyl-2-acylglycerol + Orthophosphate (R04162, EC 3.1.3.4). Catalysed by phospholipid phosphatase: 111597543, 111597612, 111597613, 111597614, 111597615, 111599923, 111599924.
  Globoside <=> alpha-D-Galactosyl-(1->4)-beta-D-galactosyl-(1->4)-beta-D-glucosyl-(1<->1)-ceramide. alpha-D-Galactosyl-(1->4)-beta-D-galactosyl-(1->4)-beta-D-glucosyl-(1<->1)-ceramide + N-Acetyl-D-galactosamine <=> Globoside + H2O (R04184, EC 3.2.1.52). Catalysed by hexosaminidase: Hexo1, Hexo2.
  (2S,3S)-3-Hydroxy-2-methylbutanoyl-CoA <=> 2-Methylacetoacetyl-CoA. (2S,3S)-3-Hydroxy-2-methylbutanoyl-CoA + NAD+ <=> 2-Methylacetoacetyl-CoA + NADH + H+ (R04203, EC 1.1.1.178, 1.1.1.35). Catalysed by 3-hydroxyacyl-CoA dehydrogenase / 3-hydroxy-2-methylbutyryl-CoA dehydrogenase: scu (111602401).
  (2S,3S)-3-Hydroxy-2-methylbutanoyl-CoA <=> 2-Methylbut-2-enoyl-CoA. (2S,3S)-3-Hydroxy-2-methylbutanoyl-CoA <=> 2-Methylbut-2-enoyl-CoA + H2O (R04204, EC 4.2.1.17). Catalysed by enoyl-CoA hydratase: Echs1; enoyl-CoA hydratase / long-chain 3-hydroxyacyl-CoA dehydrogenase: Mtpalpha.
  2-Methylbut-2-enoyl-CoA <=> (S)-2-Methylbutanoyl-CoA. (S)-2-Methylbutanoyl-CoA + Acceptor <=> 2-Methylbut-2-enoyl-CoA + Reduced acceptor (R03172, EC 1.3.8.1, 1.3.8.5, 1.3.8.7). Catalysed by butyryl-CoA dehydrogenase: Arc42, 111604576; acyl-CoA dehydrogenase: Mcad; short-chain 2-methylacyl-CoA dehydrogenase: 111592256.
  2-Aminoethylphosphonate <=> CMP-2-aminoethylphosphonate. CTP + 2-Aminoethylphosphonate <=> Diphosphate + CMP-2-aminoethylphosphonate (R04247, EC 2.7.7.14). Catalysed by ethanolamine-phosphate cytidylyltransferase: Pect.
  CMP-2-aminoethylphosphonate <=> Diacylglyceryl-2-aminoethylphosphonate. CMP-2-aminoethylphosphonate + 1,2-Diacyl-sn-glycerol <=> CMP + Diacylglyceryl-2-aminoethylphosphonate (R04920, EC 2.7.8.1). Catalysed by ethanolaminephosphotransferase: 111592916, 111594110; choline/ethanolamine phosphotransferase: bbc.
  O-1-Alk-1-enyl-2-acyl-sn-glycero-3-phosphoethanolamine <=> 1-Alkyl-2-acylglycerophosphoethanolamine. 1-Alkyl-2-acylglycerophosphoethanolamine + 2 Ferrocytochrome b5 + Oxygen + 2 H+ <=> O-1-Alk-1-enyl-2-acyl-sn-glycero-3-phosphoethanolamine + 2 Ferricytochrome b5 + 2 H2O (R04571, EC 1.14.19.77). Catalysed by plasmanylethanolamine desaturase: Kua (111600428).
  O-1-Alk-1-enyl-2-acyl-sn-glycero-3-phosphoethanolamine <=> 1-Alkenyl-2-acylglycerol. O-1-Alk-1-enyl-2-acyl-sn-glycero-3-phosphoethanolamine + CMP <=> 1-Alkenyl-2-acylglycerol + CDP-ethanolamine (R07384, EC 2.7.8.1). Catalysed by ethanolaminephosphotransferase: 111592916, 111594110; choline/ethanolamine phosphotransferase: bbc.
  O-1-Alk-1-enyl-2-acyl-sn-glycero-3-phosphoethanolamine <=> 2-Acyl-1-(1-alkenyl)-sn-glycero-3-phosphate. O-1-Alk-1-enyl-2-acyl-sn-glycero-3-phosphoethanolamine + H2O <=> 2-Acyl-1-(1-alkenyl)-sn-glycero-3-phosphate + Ethanolamine (R07385, EC 3.1.4.4). Catalysed by phospholipase D1/2: Pld; phospholipase D3/4: Pld3, 111599209.
  Phosphatidylinositol-3,4,5-trisphosphate <=> 1-Phosphatidyl-D-myo-inositol 4,5-bisphosphate. Phosphatidylinositol-3,4,5-trisphosphate + H2O <=> 1-Phosphatidyl-D-myo-inositol 4,5-bisphosphate + Orthophosphate (R04513, EC 3.1.3.67). Catalysed by phosphatidylinositol-3,4,5-trisphosphate 3-phosphatase and dual-specificity protein phosphatase PTEN: Pten.
  Phosphatidylinositol-3,4,5-trisphosphate <=> 1-Phosphatidyl-D-myo-inositol 4,5-bisphosphate. ATP + 1-Phosphatidyl-D-myo-inositol 4,5-bisphosphate <=> ADP + Phosphatidylinositol-3,4,5-trisphosphate (R04545, EC 2.7.1.153). Catalysed by phosphatidylinositol-4,5-bisphosphate 3-kinase catalytic subunit alpha/beta/delta: Pi3K92E (111600712).
  D-Galactosyl-N-acetyl-D-galactosaminyl-(N-acetylneuraminyl)-D-galactosyl-D-glucosylceramide <=> N-Acetyl-D-galactosaminyl-(N-acetylneuraminyl)-D-galactosyl-D-glucosylceramide. D-Galactosyl-N-acetyl-D-galactosaminyl-(N-acetylneuraminyl)-D-galactosyl-D-glucosylceramide + H2O <=> N-Acetyl-D-galactosaminyl-(N-acetylneuraminyl)-D-galactosyl-D-glucosylceramide + D-Galactose (R04633, EC 3.2.1.23). Catalysed by beta-galactosidase: 111592028, 111602208.
  N-Acetyl-D-galactosaminyl-(N-acetylneuraminyl)-D-galactosyl-D-glucosylceramide <=> GM3. N-Acetyl-D-galactosaminyl-(N-acetylneuraminyl)-D-galactosyl-D-glucosylceramide + H2O <=> GM3 + N-Acetyl-D-galactosamine (R04586, EC 3.2.1.52). Catalysed by hexosaminidase: Hexo1, Hexo2.
  5-Hydroxyindoleacetaldehyde <=> 5-Hydroxyindoleacetate. 5-Hydroxyindoleacetaldehyde + NAD+ + H2O <=> 5-Hydroxyindoleacetate + H+ + NADH (R04903, EC 1.2.1.3). Catalysed by aldehyde dehydrogenase (NAD+): 111597763, Aldh, 111605487; aldehyde dehydrogenase family 7 member A1: Aldh7A1.
  5-Hydroxykynurenamine <=> 4,6-Dihydroxyquinoline. 5-Hydroxykynurenamine + H2O + Oxygen <=> 4,6-Dihydroxyquinoline + Ammonia + Hydrogen peroxide + H2O (R04908, EC 1.4.3.4). Catalysed by monoamine oxidase: shps.
  5-Hydroxykynurenamine <=> 5-Hydroxykynurenine. 5-Hydroxykynurenamine + CO2 <=> 5-Hydroxykynurenine (R04909, EC 4.1.1.28). Catalysed by aromatic-L-amino-acid/L-tryptophan decarboxylase: 111600378.
  Se-Methyl-L-selenocysteine <=> Methaneselenol. Se-Methyl-L-selenocysteine + H2O <=> Pyruvate + Ammonia + Methaneselenol (R09366, EC 4.4.1.1, 4.4.1.13). Catalysed by kynurenine---oxoglutarate transaminase / cysteine-S-conjugate beta-lyase / glutamine---phenylpyruvate transaminase: Kyat; cystathionine gamma-lyase: 111594618, 111597791.
  L-Selenocystathionine <=> Selenohomocysteine. L-Selenocystathionine + H2O <=> Selenohomocysteine + Ammonia + Pyruvate (R04941, EC 4.4.1.13). Catalysed by kynurenine---oxoglutarate transaminase / cysteine-S-conjugate beta-lyase / glutamine---phenylpyruvate transaminase: Kyat.
  L-Selenomethionine <=> Methaneselenol. L-Selenomethionine + H2O <=> Methaneselenol + Ammonia + 2-Oxobutanoate (R04770, EC 4.4.1.1). Catalysed by cystathionine gamma-lyase: 111594618, 111597791.
  L-Selenomethionine <=> Selenomethionyl-tRNA(Met). ATP + L-Selenomethionine + tRNA(Met) <=> AMP + Diphosphate + Selenomethionyl-tRNA(Met) (R04773, EC 6.1.1.10). Catalysed by methionyl-tRNA synthetase: MetRS (111592406), MetRS-m (111593250).
  D-Urobilinogen <=> Bilirubin beta-diglucuronide. Bilirubin beta-diglucuronide + 2 H2O + 3 Reduced acceptor <=> D-Urobilinogen + 2 D-Glucuronate + 3 Acceptor (R04979, EC 3.2.1.31). Catalysed by beta-glucuronidase: 111594326, 111594329.
  GA1 <=> GA2. GA1 + H2O <=> GA2 + D-Galactose (R05112, EC 3.2.1.23). Catalysed by beta-galactosidase: 111592028, 111602208.
  GA2 <=> Lactosylceramide. GA2 + H2O <=> Lactosylceramide + N-Acetyl-D-galactosamine (R03492, EC 3.2.1.52). Catalysed by hexosaminidase: Hexo1, Hexo2.
  trans-3-Chloroacrylic acid <=> trans-3-Chloroallyl aldehyde. trans-3-Chloroallyl aldehyde + H2O <=> trans-3-Chloroacrylic acid + 2 H+ (R05237, EC 1.2.1.3). Catalysed by aldehyde dehydrogenase (NAD+): 111597763, Aldh, 111605487.
  trans-3-Chloroallyl aldehyde <=> trans-3-Chloro-2-propene-1-ol. trans-3-Chloro-2-propene-1-ol + NAD+ <=> trans-3-Chloroallyl aldehyde + NADH + H+ (R05233, EC 1.1.1.1). Catalysed by alcohol dehydrogenase: 111603879, 115482919, 115482934; S-(hydroxymethyl)glutathione dehydrogenase / alcohol dehydrogenase: Fdh.
  cis-3-Chloroacrylic acid <=> cis-3-Chloroallyl aldehyde. cis-3-Chloroallyl aldehyde + H2O <=> cis-3-Chloroacrylic acid + 2 H+ (R05238, EC 1.2.1.3). Catalysed by aldehyde dehydrogenase (NAD+): 111597763, Aldh, 111605487.
  cis-3-Chloroallyl aldehyde <=> cis-3-Chloro-2-propene-1-ol. cis-3-Chloro-2-propene-1-ol + NAD+ <=> cis-3-Chloroallyl aldehyde + NADH + H+ (R05234, EC 1.1.1.1). Catalysed by alcohol dehydrogenase: 111603879, 115482919, 115482934; S-(hydroxymethyl)glutathione dehydrogenase / alcohol dehydrogenase: Fdh.
  Chloroacetic acid <=> Chloroacetaldehyde. Chloroacetaldehyde + NAD+ + H2O <=> Chloroacetic acid + NADH + H+ (R05286, EC 1.2.1.3). Catalysed by aldehyde dehydrogenase (NAD+): 111597763, Aldh, 111605487.
  Reduced riboflavin <=> Riboflavin. Reduced riboflavin + NADP+ <=> Riboflavin + NADPH + H+ (R05707, EC 1.5.1.30). Catalysed by biliverdin reductase / flavin reductase: 111602756.
  1-Phosphatidyl-1D-myo-inositol 3,5-bisphosphate <=> 1-Phosphatidyl-1D-myo-inositol 3-phosphate. ATP + 1-Phosphatidyl-1D-myo-inositol 3-phosphate <=> ADP + 1-Phosphatidyl-1D-myo-inositol 3,5-bisphosphate (R05802, EC 2.7.1.150). Catalysed by 1-phosphatidylinositol-3-phosphate 5-kinase: fab1 (111605347).
  Forssman antigen <=> Globoside. H2O + Forssman antigen <=> N-Acetyl-D-galactosamine + Globoside (R05966, EC 3.2.1.49). Catalysed by alpha-N-acetylgalactosaminidase: 111603988.
  L-Allothreonine <=> Glycine. L-Allothreonine <=> Glycine + Acetaldehyde (R06171, EC 4.1.2.48). Catalysed by threonine aldolase: 111605516.
  1-(1-Alkenyl)-sn-glycero-3-phosphoethanolamine <=> O-1-Alk-1-enyl-2-acyl-sn-glycero-3-phosphoethanolamine. O-1-Alk-1-enyl-2-acyl-sn-glycero-3-phosphoethanolamine + H2O <=> 1-(1-Alkenyl)-sn-glycero-3-phosphoethanolamine + Carboxylate (R07379, EC 3.1.1.4). Catalysed by secretory phospholipase A2: GIIIspla2, 111595241, GXIVsPLA2, sPLA2, 111597007, 111604043; calcium-independent phospholipase A2: iPLA2-VIA.
  9-cis-Retinol <=> 9-cis-Retinal. 9-cis-Retinol + NADP+ <=> 9-cis-Retinal + NADPH + H+ (R08383, EC 1.1.1.-). Catalysed by dehydrogenase/reductase SDR family member 4: Dhrs4; retinol dehydrogenase 12: 111602060, 111604180.
  N-Acetyl-D-galactosamine <=> N-Acetyl-alpha-D-galactosamine 1-phosphate. N-Acetyl-D-galactosamine + ATP <=> N-Acetyl-alpha-D-galactosamine 1-phosphate + ADP (R08967, EC 2.7.1.157). Catalysed by N-acetylgalactosamine kinase: Galk (111599786).
  FADH2 <=> FAD. FAD + NADPH + H+ <=> FADH2 + NADP+ (R09520, EC 1.5.1.30). Catalysed by biliverdin reductase / flavin reductase: 111602756.
  Phosphatidylinositol-3,4,5-trisphosphate <=> 1-Phosphatidyl-1D-myo-inositol 3,4-bisphosphate. Phosphatidylinositol-3,4,5-trisphosphate + H2O <=> 1-Phosphatidyl-1D-myo-inositol 3,4-bisphosphate + Orthophosphate (R09827, EC 3.1.3.36). Catalysed by inositol polyphosphate 5-phosphatase INPP5B/F: Ocrl; inositol polyphosphate 5-phosphatase INPP5E: INPP5E; synaptojanin: Synj.
  Leukotriene C4 <=> Leukotriene D4. Leukotriene C4 + H2O <=> Leukotriene D4 + L-Glutamate (R09875, EC 3.4.19.14). Catalysed by gamma-glutamyltranspeptidase / glutathione hydrolase / leukotriene-C4 hydrolase: 111596736, 111598326, 111600192, 111603112.
  2,3-Epoxymenaquinone <=> Menaquinol. 2,3-Epoxymenaquinone + Gla protein + H2O <=> Menaquinol + Gla protein precursor + CO2 + Oxygen (R09991, EC 4.1.1.90). Catalysed by vitamin K-dependent gamma-carboxylase: 111602887.
  2,3-Epoxymenaquinone <=> Menaquinone. 2,3-Epoxymenaquinone + Dithiothreitol <=> Menaquinone + Oxidized dithiothreitol + H2O (R09992, EC 1.17.4.4). Catalysed by vitamin-K-epoxide reductase (warfarin-sensitive): Vkor.
  Very-long-chain (3R)-3-hydroxyacyl-CoA <=> Very-long-chain 3-oxoacyl-CoA. Very-long-chain (3R)-3-hydroxyacyl-CoA + NADP+ <=> Very-long-chain 3-oxoacyl-CoA + NADPH + H+ (R10826, EC 1.1.1.330). Catalysed by 17beta-estradiol 17-dehydrogenase / very-long-chain 3-oxoacyl-CoA reductase: spidey.
  Very-long-chain (3R)-3-hydroxyacyl-CoA <=> Very-long-chain trans-2,3-dehydroacyl-CoA. Very-long-chain (3R)-3-hydroxyacyl-CoA <=> Very-long-chain trans-2,3-dehydroacyl-CoA + H2O (R10827, EC 4.2.1.134). Catalysed by very-long-chain (3R)-3-hydroxyacyl-CoA dehydratase: Hacd2 (111594788), Hacd1 (111595409).
  1-Phosphatidyl-1D-myo-inositol 3,5-bisphosphate <=> 1-Phosphatidyl-1D-myo-inositol 5-phosphate. 1-Phosphatidyl-1D-myo-inositol 3,5-bisphosphate + H2O <=> 1-Phosphatidyl-1D-myo-inositol 5-phosphate + Orthophosphate (R10928, EC 3.1.3.95). Catalysed by myotubularin-related protein 1/2: mtm (111602222); myotubularin-related protein 3/4: 111598856; myotubularin-related protein 6/7/8: Mtmr6 (111603837); myotubularin-related protein 14: EDTP (111600571), 115482818.
  1-Phosphatidyl-1D-myo-inositol 5-phosphate <=> 1-Phosphatidyl-D-myo-inositol 4,5-bisphosphate. ATP + 1-Phosphatidyl-1D-myo-inositol 5-phosphate <=> ADP + 1-Phosphatidyl-D-myo-inositol 4,5-bisphosphate (R05803, EC 2.7.1.149). Catalysed by 1-phosphatidylinositol-5-phosphate 4-kinase: PIP4K (111595882).
  (S)-2-Aminobutanoate <=> 2-Oxobutanoate. (S)-2-Aminobutanoate + 2-Oxoglutarate <=> 2-Oxobutanoate + L-Glutamate (R10991, EC 2.6.1.42). Catalysed by branched-chain amino acid aminotransferase: Bcat.
  (S)-2-Aminobutanoate <=> 2-Oxobutanoate. L-Alanine + 2-Oxobutanoate <=> Pyruvate + (S)-2-Aminobutanoate (R10992, EC 2.6.1.44). Catalysed by alanine-glyoxylate transaminase / (R)-3-amino-2-methylpropionate-pyruvate transaminase: 111595344.
  (S)-2-Aminobutanoate <=> gamma-L-Glutamyl-L-2-aminobutyrate. ATP + L-Glutamate + (S)-2-Aminobutanoate <=> ADP + Orthophosphate + gamma-L-Glutamyl-L-2-aminobutyrate (R10993, EC 6.3.2.2). Catalysed by glutamate---cysteine ligase catalytic subunit: Gclc; glutamate---cysteine ligase regulatory subunit: 111599464, 111602604.
  gamma-L-Glutamyl-L-2-aminobutyrate <=> Ophthalmate. ATP + gamma-L-Glutamyl-L-2-aminobutyrate + Glycine <=> ADP + Orthophosphate + Ophthalmate (R10994, EC 6.3.2.3). Catalysed by glutathione synthase: Gss2.
  1-Phosphatidyl-1D-myo-inositol 3,5-bisphosphate <=> 1-Phosphatidyl-1D-myo-inositol 3-phosphate. 1-Phosphatidyl-1D-myo-inositol 3,5-bisphosphate + H2O <=> 1-Phosphatidyl-1D-myo-inositol 3-phosphate + Orthophosphate (R12124, EC 3.1.3.-). Catalysed by phosphatidylinositol 3,5-bisphosphate 5-phosphatase: FIG4 (111601145).
  Polyprenol <=> Dolichol. Dolichol + NADP+ <=> Polyprenol + NADPH + H+ (R12299, EC 1.3.1.94). Catalysed by 3-oxo-5-alpha-steroid 4-dehydrogenase 3 / polyprenol reductase: 111596226.
  Dolichol <=> Dolichyl phosphate. CTP + Dolichol <=> CDP + Dolichyl phosphate (R01018, EC 2.7.1.108). Catalysed by dolichol kinase: Dolk (111593566).
  Dolichal <=> ditrans,polycis-Polyprenal. Dolichal + NADP+ <=> ditrans,polycis-Polyprenal + NADPH + H+ (R13444, EC 1.3.1.94). Catalysed by 3-oxo-5-alpha-steroid 4-dehydrogenase 3 / polyprenol reductase: 111596226.
  C22972 <=> C22966 + Hexadecanoic acid. C22972 + H2O <=> C22966 + Hexadecanoic acid (R12687, EC 3.-.-.-). Catalysed by GPI inositol-deacylase: 111593436.
  C22966 <=> C22967. C22966 + H2O <=> C22967 + Unsaturated fatty acid (R13395, EC 3.1.1.-). Catalysed by post-GPI attachment to proteins factor 3: PGAP3.
  Acyl-[acyl-carrier protein] + Malonyl-[acyl-carrier protein] <=> 3-Oxoacyl-[acyl-carrier protein] + CO2 + Acyl-carrier protein (R02768, EC 2.3.1.179). Catalysed by 3-oxoacyl-[acyl-carrier-protein] synthase II: 111594423.

[Other genes on the map]
  RFeSP (111595815): cytochrome b-c1 complex subunit Rieske, mitochondrial [K00411; EC 7.1.1.8]
  111595239: cytochrome c1-2, heme protein, mitochondrial [K00413]
  Cyt-c1 (111601687): cytochrome c1, heme protein, mitochondrial [K00413]
  UQCR-C2 (111597770): cytochrome b-c1 complex subunit 2, mitochondrial [K00415]
  UQCR-11 (111598583): cytochrome b-c1 complex subunit 6, mitochondrial isoform X1 [K00416]
  UQCR-14 (111598835): cytochrome b-c1 complex subunit 7 [K00417]
  UQCR-Q (111601685): cytochrome b-c1 complex subunit 8 [K00418]
  ox (111605270): cytochrome b-c1 complex subunit 9 [K00419]
  UQCR-6.4 (111604377): uncharacterized protein LOC111604377 [K00420]
  111598335: acyl-CoA Delta(11) desaturase-like isoform X1 [K00507; EC 1.14.19.1]
  111598336: acyl-CoA Delta(11) desaturase [K00507; EC 1.14.19.1]
  111603236: acyl-CoA Delta(11) desaturase [K00507; EC 1.14.19.1]
  111603237: acyl-CoA Delta(11) desaturase [K00507; EC 1.14.19.1]
  111603260: acyl-CoA desaturase 1 [K00507; EC 1.14.19.1]
  111603261: acyl-CoA desaturase isoform X2 [K00507; EC 1.14.19.1]
  Hsepi (111597636): D-glucuronyl C5-epimerase [K01793; EC 5.1.3.17]
  ATPsynB (111598678): ATP synthase subunit b, mitochondrial [K02127]
  ATPsynC (111597867): ATP synthase lipid-binding protein, mitochondrial [K02128]
  ATPsynE (111601501): ATP synthase subunit e, mitochondrial [K02129]
  ATPsynF (111604154): putative ATP synthase subunit f, mitochondrial [K02130]
  ATPsynCF6 (111598555): ATP synthase-coupling factor 6, mitochondrial [K02131]
  blw (111604156): ATP synthase subunit alpha, mitochondrial [K02132]
  ATPsynbetaL (111595057): ATP synthase subunit beta, mitochondrial isoform X1 [K02133; EC 7.1.2.2]
  ATPsynbeta (111597674): ATP synthase subunit beta, mitochondrial [K02133; EC 7.1.2.2]
  ATPsyndelta (111594998): ATP synthase subunit delta, mitochondrial [K02134]
  sun (111595966): protein stunted isoform X1 [K02135]
  ATPsyngamma (111597831): ATP synthase subunit gamma, mitochondrial [K02136]
  ATPsynO (111602989): ATP synthase subunit O, mitochondrial [K02137]
  ATPsynD (111603484): ATP synthase subunit d, mitochondrial [K02138]
  ATPsynG (111592608): ATP synthase subunit g, mitochondrial [K02140]
  ATPsynGL (111599170): ATP synthase subunit g, mitochondrial [K02140]
  VhaSFD (111592918): V-type proton ATPase subunit H isoform X1 [K02144]
  111592909: V-type proton ATPase catalytic subunit A-like [K02145; EC 7.1.2.2]
  VhaAC39-2 (111595919): probable V-type proton ATPase subunit d 2 [K02146]
  VhaAC39-1 (111605431): V-type proton ATPase subunit d 1 [K02146]
  Vha55 (111596071): V-type proton ATPase subunit [K02147]
  Vha44 (111605288): V-type proton ATPase subunit [K02148]
  A1BG (1): V-type H+-transporting ATPase subunit D [K02149]
  A2M (2): V-type H+-transporting ATPase subunit D [K02149]
  Vha26 (111598511): V-type proton ATPase subunit E [K02150]
  111593512: probable V-type proton ATPase subunit F [K02151]
  Vha14-2 (111594533): V-type proton ATPase subunit F [K02151]
  Vha14-1 (111598556): V-type proton ATPase subunit F 1 [K02151]
  Vha13 (111604218): V-type proton ATPase subunit G [K02152]
  VhaM9.7-c (111596031): V-type proton ATPase subunit e [K02153]
  VhaM9.7-a (111597428): V-type proton ATPase subunit e 2 [K02153]
  VhaM9.7-d (111602398): V-type proton ATPase subunit e [K02153]
  VhaM9.7-b (111605739): V-type proton ATPase subunit e [K02153]
  Vha100-3 (111592418): V-type proton ATPase 116 kDa subunit a [K02154]
  Vha100-4 (111592941): V-type proton ATPase 116 kDa subunit a [K02154]
  Vha100-2 (111592942): V-type proton ATPase 116 kDa subunit a [K02154]
  Vha100-5 (111599470): V-type proton ATPase 116 kDa subunit a [K02154]
  Vha100-1 (111601403): V-type proton ATPase 116 kDa subunit a isoform X1 [K02154]
  Vha16-1 (111592149): V-type proton ATPase 16 kDa proteolipid subunit [K02155]
  111593116: V-type proton ATPase 16 kDa proteolipid subunit-like [K02155]
  111593117: V-type proton ATPase 16 kDa proteolipid subunit-like [K02155]
  111598938: V-type proton ATPase 16 kDa proteolipid subunit-like [K02155]
  111604481: V-type proton ATPase 16 kDa proteolipid subunit-like [K02155]
  Cox11 (111599204): cytochrome c oxidase assembly protein COX11, mitochondrial [K02258]
  Cox17 (111598141): cytochrome c oxidase copper chaperone [K02260]
  COX4 (111592577): cytochrome c oxidase subunit 4 isoform 1, mitochondrial [K02263]
  COX4L (111603155): cytochrome c oxidase subunit 4 isoform 1, mitochondrial [K02263]
  COX5A (111593317): cytochrome c oxidase subunit 5A, mitochondrial [K02264]
  COX5B (111592637): cytochrome c oxidase subunit 5B, mitochondrial [K02265]
  COX5BL (111592638): cytochrome c oxidase subunit 5B, mitochondrial [K02265]
  levy (111603801): cytochrome c oxidase subunit 6A, mitochondrial [K02266]
  COX6AL (111605394): cytochrome c oxidase subunit 6A1, mitochondrial [K02266]
  COX6B (111603462): cytochrome c oxidase subunit 6B1 [K02267]
  COX6CL (111596317): uncharacterized protein LOC111596317 [K02268]
  cype (111603932): cytochrome c oxidase subunit 6C-1 [K02268]
  COX7AL2 (111599375): cytochrome c oxidase subunit 7A1, mitochondrial [K02270]
  COX7A (111602770): cytochrome c oxidase subunit 7A, mitochondrial [K02270]
  COX7AL (111602775): cytochrome c oxidase subunit 7A1, mitochondrial isoform X1 [K02270]
  COX7CL (111597687): uncharacterized protein LOC111597687 [K02272]
  COX7C (111597704): cytochrome c oxidase subunit 7C, mitochondrial [K02272]
  COX8 (111605740): uncharacterized protein LOC111605740 [K02273]
  Oscillin (111599203): glucosamine-6-phosphate isomerase isoform X1 [K02564; EC 3.5.99.6]
  sfl (111592320): bifunctional heparan sulfate N-deacetylase/N-sulfotransferase isoform X1 [K02577; EC 3.5.1.-, 2.8.2.8]
  111605658: acetyl-coenzyme [K03372; EC 2.3.1.-]
  111599567: V-type proton ATPase 21 kDa proteolipid subunit-like [K03661]
  111599568: V-type proton ATPase 21 kDa proteolipid subunit [K03661]
  VhaAC45 (111604114): uncharacterized protein LOC111604114 [K03662]
  ND-18 (111604737): NADH dehydrogenase [ubiquinone] iron-sulfur protein 4, mitochondrial [K03937]
  ND-15 (111602160): NADH dehydrogenase [ubiquinone] iron-sulfur protein 5 [K03938]
  ND-13A (111596103): NADH dehydrogenase [ubiquinone] iron-sulfur protein 6, mitochondrial [K03939]
  ND-MWFE (111595331): uncharacterized protein LOC111595331 isoform X1 [K03945]
  ND-B8 (111599164): NADH dehydrogenase [ubiquinone] 1 alpha subcomplex subunit 2 isoform X1 [K03946]
  ND-MLRQ (111600847): cytochrome c oxidase subunit NDUFA4 [K03948]
  ND-13B (111592973): NADH dehydrogenase [ubiquinone] 1 alpha subcomplex subunit 5 [K03949]
  ND-B14 (111592118): NADH dehydrogenase [ubiquinone] 1 alpha subcomplex subunit 6 [K03950]
  ND-B14.5A (111604061): NADH dehydrogenase [ubiquinone] 1 alpha subcomplex subunit 7 [K03951]
  ND-19 (111593844): NADH dehydrogenase [ubiquinone] 1 alpha subcomplex subunit 8 [K03952]
  ND-39 (111605693): NADH dehydrogenase [ubiquinone] 1 alpha subcomplex subunit 9, mitochondrial [K03953]
  ND-42 (111597873): NADH dehydrogenase [ubiquinone] 1 alpha subcomplex subunit 10, mitochondrial [K03954]
  ND-ACP (111605637): acyl carrier protein, mitochondrial isoform X1 [K03955]
  ND-B14.7 (111597999): NADH dehydrogenase [ubiquinone] 1 alpha subcomplex subunit 11 [K03956]
  ND-MNLL (111598823): uncharacterized protein LOC111598823 [K03957]
  111600839: NADH dehydrogenase [ubiquinone] 1 beta subcomplex subunit 2, mitochondrial-like [K03958]
  ND-B12 (111593240): NADH dehydrogenase [ubiquinone] 1 beta subcomplex subunit 3 [K03959]
  ND-B15 (111601201): uncharacterized protein LOC111601201 [K03960]
  ND-SGDH (111605197): NADH dehydrogenase [ubiquinone] 1 beta subcomplex subunit 5, mitochondrial [K03961]
  ND-B17 (111596334): uncharacterized protein LOC111596334 [K03962]
  ND-B18 (111591897): NADH dehydrogenase [ubiquinone] 1 beta subcomplex subunit 7 [K03963]
  ND-ASHI (111597363): NADH dehydrogenase [ubiquinone] 1 beta subcomplex subunit 8, mitochondrial [K03964]
  ND-B22 (111592554): NADH dehydrogenase [ubiquinone] 1 beta subcomplex subunit 9 [K03965]
  ND-PDSW (111602496): NADH dehydrogenase [ubiquinone] 1 beta subcomplex subunit 10 [K03966]
  ND-B14.5B (111599157): NADH dehydrogenase [ubiquinone] 1 subunit C2 [K03968]
  GAA1 (111604733): glycosylphosphatidylinositol anchor attachment 1 protein [K05289]
  PIG-K (111604032): putative GPI-anchor transamidase [K05290]
  PIG-T (111598419): GPI transamidase component PIG-T [K05292]
  PIG-U (111603919): phosphatidylinositol glycan anchor biosynthesis class U protein [K05293]
  Cyt-c-d (111592892): cytochrome c-1 [K08738]
  Cyt-c-p (111592923): cytochrome c-2 [K08738]
  NP15.6 (111592686): NADH dehydrogenase [ubiquinone] 1 beta subcomplex subunit 11, mitochondrial [K11351]
  ND-B17.2 (111596064): probable NADH dehydrogenase [ubiquinone] 1 alpha subcomplex subunit 12 [K11352]
  ND-B16.6 (111602066): NADH dehydrogenase [ubiquinone] 1 alpha subcomplex subunit 13 [K11353]
  111598269: cytochrome P450 307a1-like [K14939]
  111598537: cytochrome P450 307a1-like [K14939]
  Pfrx (111604064): 6-phosphofructo-2-kinase/fructose-2, 6-bisphosphatase 1 isoform X1 [K19029; EC 2.7.1.105, 3.1.3.46]
  Tdc2 (111597635): tyrosine decarboxylase [K22329; EC 4.1.1.25]
  Tdc1 (111597637): aromatic-L-amino-acid decarboxylase [K22329; EC 4.1.1.25]

[Modules complete in this genome]
  Serine biosynthesis, glycerate-3P => serine (M00020)
  GABA (gamma-Aminobutyrate) shunt (M00027)
  C10-C20 isoprenoid biosynthesis, non-plant eukaryotes (M00367)
  Methionine degradation (M00035)
  Ubiquinone biosynthesis, eukaryotes, 4-hydroxybenzoate + polyprenyl-PP => ubiquinone (M00128)
  Pyrimidine degradation, uracil => beta-alanine, thymine => 3-aminoisobutanoate (M00046)
  De novo purine biosynthesis, PRPP + glutamine => IMP (M00048)
  Adenine ribonucleotide biosynthesis, IMP => ADP,ATP (M00049)
  Guanine ribonucleotide biosynthesis, IMP => GDP,GTP (M00050)
  Pyrimidine ribonucleotide biosynthesis, UMP => UDP/UTP,CDP/CTP (M00052)
  Inositol phosphate metabolism, PI=> PIP2 => Ins(1,4,5)P3 => Ins(1,3,4,5)P4 (M00130)
  Polyamine biosynthesis, arginine => ornithine => putrescine (M00134)
  Deoxyribonucleotide biosynthesis, ADP/GDP/CDP/UDP => dATP/dGTP/dCTP/dUTP (M00053)
  Methionine salvage pathway (M00034)
  Leucine degradation, leucine => acetoacetate + acetyl-CoA (M00036)
  beta-Oxidation, acyl-CoA synthesis (M00086)
  GABA biosynthesis, eukaryotes, putrescine => GABA (M00135)
  C1-unit interconversion, eukaryotes (M00141)
  N-glycan precursor biosynthesis (M00055)
  Glycosaminoglycan biosynthesis, linkage tetrasaccharide (M00057)
  Glycosaminoglycan biosynthesis, chondroitin sulfate backbone (M00058)
  Glycosaminoglycan biosynthesis, heparan sulfate backbone (M00059)
  Cysteine biosynthesis, homocysteine + serine => cysteine (M00338)
  Tyrosine degradation, tyrosine => homogentisate (M00044)
  NADH dehydrogenase (ubiquinone) Fe-S protein/flavoprotein complex, mitochondria (M00143)
  Succinate dehydrogenase (ubiquinone) (M00148)
  Citrate cycle, first carbon oxidation, oxaloacetate => 2-oxoglutarate (M00010)
  Citrate cycle, second carbon oxidation, 2-oxoglutarate => oxaloacetate (M00011)
  Glycolysis, core module involving three-carbon compounds (M00002)
  Gluconeogenesis, oxaloacetate => fructose-6P (M00003)
  Pentose phosphate pathway (Pentose phosphate cycle) (M00004)
  PRPP biosynthesis, ribose-5P => PRPP (M00005)
  Pentose phosphate pathway, oxidative phase, glucose-6P => ribulose-5P (M00006)
  Glycolysis (Embden-Meyerhof pathway), glucose => pyruvate (M00001)
  Glutathione biosynthesis, glutamate => glutathione (M00118)
  Fatty acid elongation in endoplasmic reticulum (M00415)
  Pentose phosphate pathway, non-oxidative phase, fructose-6P => ribose-5P (M00007)
  Citrate cycle (TCA cycle, Krebs cycle) (M00009)
  Malonate semialdehyde pathway, propanoyl-CoA => acetyl-CoA (M00013)
  Glucuronate pathway (uronate pathway) (M00014)
  Proline biosynthesis, glutamate => proline (M00015)
  Coenzyme A biosynthesis, pantothenate => CoA (M00120)
  C5 isoprenoid biosynthesis, mevalonate pathway (M00095)
  Acylglycerol degradation (M00098)
  Sphingosine biosynthesis (M00099)
  Sphingosine degradation (M00100)
  UDP-Glc biosynthesis, Glc => UDP-Glc (M00549)
  Glycine cleavage system (M00621)
  N-glycosylation by oligosaccharyltransferase (M00072)
  N-glycan precursor trimming (M00073)
  V-type ATPase, eukaryotes (M00160)
  Fatty acid biosynthesis, initiation (M00082)
  Fatty acid biosynthesis, elongation (M00083)
  Pyruvate oxidation, pyruvate => acetyl-CoA (M00307)
  Fatty acid elongation in mitochondria (M00085)
  beta-Oxidation (M00087)
  Triacylglycerol biosynthesis (M00089)
  Phosphatidylcholine (PC) biosynthesis, choline => PC (M00090)
  Phosphatidylethanolamine (PE) biosynthesis, ethanolamine => PE (M00092)
  Ceramide biosynthesis (M00094)
  beta-Oxidation, peroxisome, VLCFA (M00861)
  Heme biosynthesis, animals and fungi, glycine => heme (M00868)
  Tetrahydrobiopterin biosynthesis, GTP => BH4 (M00842)
  Glycogen degradation, glycogen => glucose-6P (M00855)
  Glycogen biosynthesis, glucose-1P => glycogen/starch (M00854)
  Lipoic acid biosynthesis, eukaryotes, octanoyl-ACP => dihydrolipoyl-H (M00882)
  Lipoic acid biosynthesis, animals and bacteria, octanoyl-ACP => dihydrolipoyl-H => dihydrolipoyl-E2 (M00883)
  Molybdenum cofactor biosynthesis, GTP => molybdenum cofactor (M00880)
  UDP-GlcNAc biosynthesis, eukaryotes, Fru-6P => UDP-GlcNAc (M00892)
  Pyrimidine deoxyribonucleotide biosynthesis, UDP => dTTP (M00938)
  Proline degradation, proline => glutamate (M00970)
  Proline metabolism (M00972)
  Guanine ribonucleotide degradation, GMP => Urate (M00959)
  Adenine ribonucleotide degradation, AMP => Urate (M00958)
  GDP-L-Fuc biosynthesis, GDP-Man => GDP-L-Fuc (M01016)
  GPI-anchor remodeling (M00983)
  Molting hormone biosynthesis, insects, 2,22,25-trideoxyecdysone => ecdysone => 20-hydroxyecdysone (M01013)
  UDP-GlcNAc biosynthesis, GlcNAc => UDP-GlcNAc (M01003)
  GDP-Man biosynthesis, Man => GDP-Man (M01015)
  GDP-Man biosynthesis, Fru-6P => GDP-Man (M01000)

[Related pathways]
  Glycolysis / Gluconeogenesis; Citrate cycle (TCA cycle); Pentose phosphate pathway; Pentose and glucuronate interconversions; Fructose and mannose metabolism; Galactose metabolism; Ascorbate and aldarate metabolism; Fatty acid biosynthesis; Fatty acid elongation; Fatty acid degradation; Steroid biosynthesis; Ubiquinone and other terpenoid-quinone biosynthesis; Oxidative phosphorylation; Arginine biosynthesis; Purine metabolism; Caffeine metabolism; Pyrimidine metabolism; Alanine, aspartate and glutamate metabolism; Glycine, serine and threonine metabolism; Cysteine and methionine metabolism; Valine, leucine and isoleucine degradation; Valine, leucine and isoleucine biosynthesis; Lysine degradation; Arginine and proline metabolism; Histidine metabolism; Tyrosine metabolism; Phenylalanine metabolism; Tryptophan metabolism; Phenylalanine, tyrosine and tryptophan biosynthesis; beta-Alanine metabolism; Taurine and hypotaurine metabolism; Phosphonate and phosphinate metabolism; Selenocompound metabolism; D-Amino acid metabolism; Glutathione metabolism; Starch and sucrose metabolism; N-Glycan biosynthesis; Other glycan degradation; Mucin type O-glycan biosynthesis; Various types of N-glycan biosynthesis; Other types of O-glycan biosynthesis; Mannose type O-glycan biosynthesis; Amino sugar and nucleotide sugar metabolism; Glycosaminoglycan degradation; Glycosaminoglycan biosynthesis - chondroitin sulfate / dermatan sulfate; Glycosaminoglycan biosynthesis - heparan sulfate / heparin; Glycerolipid metabolism; Inositol phosphate metabolism; Glycosylphosphatidylinositol (GPI)-anchor biosynthesis; Glycerophospholipid metabolism; Ether lipid metabolism; Arachidonic acid metabolism; alpha-Linolenic acid metabolism; Sphingolipid metabolism; Glycosphingolipid biosynthesis - lacto and neolacto series; Glycosphingolipid biosynthesis - globo and isoglobo series; Glycosphingolipid biosynthesis - ganglio series; Pyruvate metabolism; Glyoxylate and dicarboxylate metabolism; Propanoate metabolism; Butanoate metabolism; One carbon pool by folate; Thiamine metabolism; Riboflavin metabolism; Vitamin B6 metabolism; Nicotinate and nicotinamide metabolism; Pantothenate and CoA biosynthesis; Biotin metabolism; Lipoic acid metabolism; Folate biosynthesis; Retinol metabolism; Porphyrin metabolism; Terpenoid backbone biosynthesis; Nitrogen metabolism; Sulfur metabolism; Metabolism of xenobiotics by cytochrome P450; Insect hormone biosynthesis; Drug metabolism - cytochrome P450; Drug metabolism - other enzymes; Biosynthesis of unsaturated fatty acids
